One subsystem of Lactobacillus sp. HMSC077C11 (Tjmoutinho/Lactobacillus), a genome-scale metabolic model of Lactobacillus sp. HMSC077C11: 3 reactions and 3 genes.
The model file names no subsystems; reactions are grouped by the subsystem or pathway that their identifiers have in BiGG, VMH, KEGG or MetaCyc, so a group may be only a fragment of its pathway.

- NAD + trans-3-Chloro-2-propene-1-ol <-> NADH + H+ + 3-Chloroallyl aldehyde in the cytosol. trans-3-Chloro-2-propene-1-ol:NAD+ oxidoreductase (EC 1.1.1.1), encoded by 1715170_._3_._peg_._2907 or 1715170_._3_._peg_._332.
- NAD + cis-3-Chloro-2-propene-1-ol <-> NADH + H+ + cis-3-Chloroallyl aldehyde in the cytosol. cis-3-Chloro-2-propene-1-ol:NAD+ oxidoreductase (EC 1.1.1.1), encoded by 1715170_._3_._peg_._2907 or 1715170_._3_._peg_._332.
- H2O + Dichloromethane <-> Formaldehyde + 2 H+ + 2 Cl- in the cytosol. dichloromethane chloride-lyase (adding H2O; chloride-hydrolysing; formaldehyde-forming) (EC 4.5.1.3), encoded by 1715170_._3_._peg_._2262.

Genes: 1715170_._3_._peg_._2907, 1715170_._3_._peg_._332, 1715170_._3_._peg_._2262

Subsystem: Chloroalkane and chloroalkene degradation